One subsystem of 698737.3 (emmamglass/PATHGENN), a genome-scale metabolic model of Staphylococcus lugdunensis HKU09-01: 18 reactions and 22 genes.
The model file names no subsystems; reactions are grouped by the subsystem or pathway that their identifiers have in BiGG, VMH, KEGG or MetaCyc, so a group may be only a fragment of its pathway.
The model names genes by KEGG entries, such as slg:SLGD_02573. These are probably homologs, not this organism's own genes.

- Chitobiose + H2O <-> 2 N-Acetyl-beta-D-glucosamine in the cytosol. chitobiose N-acetylglucosaminohydrolase (EC 3.2.1.52), encoded by slg:SLGD_02573 or sln:SLUG_00250.
- N-Acetyl-beta-D-glucosamine + Protein N-pros-phosphohistidine <-> N-Acetyl-D-glucosamine 6-phosphate + Protein histidine in the cytosol. Protein-N(pai)-phosphohistidine:sugar N(pai)-phosphotransferase (EC 2.7.1.69), encoded by slg:SLGD_01205.
- N-Acetyl-D-glucosamine 6-phosphate <-> N-Acetylmannosamine 6-phosphate in the cytosol. N-Acetyl-D-glucosamine 6-phosphate 2-epimerase (EC 5.1.3.9), encoded by slg:SLGD_00266.
- H2O + N-Acetyl-D-glucosamine 6-phosphate <-> D-Glucosamine phosphate + Acetate in the cytosol. N-Acetyl-D-glucosamine-6-phosphate amidohydrolase (EC 3.5.1.25), encoded by slg:SLGD_00263.
- H2O + D-Glucosamine phosphate <-> NH3 + 6-O-phosphonato-beta-D-fructofuranose in the cytosol. D-Glucosamine-6-Phosphate Aminohydrolase (Ketol Isomerizing) (EC 3.5.99.6), encoded by slg:SLGD_00265 or sbac:BVH56_02370.
- D-Glucosamine phosphate <-> D-Glucosamine1-phosphate in the cytosol. Phosphoglucosamine Mutase (EC 5.4.2.10), encoded by slg:SLGD_00864.
- Acetyl-CoA + D-Glucosamine1-phosphate -> CoA + H+ + N-Acetyl-D-glucosamine1-phosphate in the cytosol. Glucosamine-1-Phosphate N-Acetyltransferase (EC 2.3.1.157), encoded by slg:SLGD_02409.
- N-Acetyl-D-glucosamine1-phosphate + UTP <-> PPi + UDP-N-acetylglucosamine in the cytosol. Udp-N-Acetylglucosamine Diphosphorylase (EC 2.7.7.23), encoded by pmq:PM3016_6624 or slg:SLGD_02409.
- UDP-N-acetylglucosamine + Phosphoenolpyruvate -> UDP-N-acetylglucosamine enolpyruvate + Phosphate in the cytosol. Phosphoenolpyruvate:Udp-N-Acetyl-D-Glucosamine 1-Carboxyvinyl-Transferase (EC 2.5.1.7), encoded by slg:SLGD_00900 or slg:SLGD_00923.
- NADP + UDP-MurNAc <-> NADPH + H+ + UDP-N-acetylglucosamine enolpyruvate in the cytosol. UDP-N-acetylmuramate:NADP+ oxidoreductase (EC 1.1.1.158, 1.3.1.98), encoded by slg:SLGD_02091.
- UDP-MurNAc + NAD <-> NADH + H+ + UDP-N-acetylglucosamine enolpyruvate in the cytosol. UDP-N-acetylmuramate:NADP+ oxidoreductase (EC 1.1.1.158, 1.3.1.98), encoded by slg:SLGD_02091.
- UDP-N-acetylglucosamine -> UDP-2-acetamido-2,6-dideoxy-beta-L-arabino-4-hexulose + H2O in the cytosol. Udp-N-Acetylglucosamine Hydro-Lyase (Inverting; Udp-2-Acetamido-2,6-Dideoxy-Beta-L-Arabino-Hexos-4-Ulose-Forming) (EC 4.2.1.115), encoded by slg:SLGD_00327 or ggh:GHH_c32060.
- UDP-N-acetylglucosamine <-> UDP-N-acetyl-D-mannosamine in the cytosol. UDP-N-acetyl-D-glucosamine 2-epimerase (EC 5.1.3.14), encoded by aem:CK911_10465 or slg:SLGD_00338.
- H2O + 2 NAD + UDP-N-acetyl-D-mannosamine <-> UDP-N-acetyl-D-mannosaminouronate + 2 NADH + 3 H+ in the cytosol. UDP-N-acetyl-D-mannosamine:NAD+ 1-oxidoreductase (EC 1.1.1.-, 1.1.1.336), encoded by slg:SLGD_00337.
- 2-acetamido-3-O-[(1R)-1-carboxylatoethyl]-2-deoxy-6-O-phosphonato-beta-D-glucopyranose + H2O <-> D-Lactate + N-Acetyl-D-glucosamine 6-phosphate in the cytosol. N-Acetylmuramate 6-Phosphate Hydro-Lyase (N-Acetyl-D-Glucosamine 6-Phosphate Forming) (EC 4.2.1.126), encoded by slg:SLGD_00715.
- N-Acetylmuramate + Protein N-pros-phosphohistidine <-> Protein histidine + 2-acetamido-3-O-[(1R)-1-carboxylatoethyl]-2-deoxy-6-O-phosphonato-beta-D-glucopyranose in the cytosol. Protein-N(pai)-phosphohistidine:sugar N(pai)-phosphotransferase (EC 2.7.1.69), encoded by slg:SLGD_01515.
- 5-acetamido-3,5-dideoxy-D-glycero-beta-D-galacto-non-2-ulopyranosonate <-> N-Acetyl-D-mannosamine + Pyruvate in the cytosol. N-Acetylneuraminate pyruvate-lyase (N-acetyl-D-mannosamine-forming) (EC 4.1.3.3), encoded by slg:SLGD_00269.
- UDP-L-Ara4FN + H+ + Undecaprenylphosphate <-> Undecaprenyl phosphate alpha-L-Ara4FN + UDP in the cytosol. Udp-4-Deoxy-4-Formamido-L-Arabinose:Undecaprenyl-Phosphate 4-Deoxy-4-Formamido-L-Arabinosyltransferase (EC 2.4.2.-, 2.7.8.30), encoded by pmai:CF386_11325.

Subsystem: Amino sugar and nucleotide sugar metabolism